Path2Models BMID000000142233: Fluorobenzoate degradation
Organism: Escherichia coli O150:H5 (strain SE15)
2 reactions and 2 genes.
The model assigns no subsystems; reactions are grouped by the KEGG pathway of their KEGG reaction, so a group may be only a fragment of its pathway. Arrows are two-way because the pipeline did not curate directions.

1. 4-fluoromuconolactone lactonohydrolase (MNXR60665_i), EC 3.1.1.45
   H2O + 4-Fluoromuconolactone <=> 2 H(+) + maleylacetate + fluoride  (intracellular)
   Genes: ECSF_2830 or ECSF_3682

2. 5-fluoromuconolactone lactonohydrolase (MNXR60664_i), EC 3.1.1.45
   H2O + 5-Fluoromuconolactone <=> 2 H(+) + maleylacetate + fluoride  (intracellular)
   Genes: ECSF_2830 or ECSF_3682

Genes: ECSF_2830, ECSF_3682